A KEGG organism pathway
Organism: Enterobacter hormaechei subsp. hoffmannii ECNIH3 (Prokaryotes > Bacteria > Enterobacteria > Enterobacter)
Genes are placed on KEGG's reference pathway by orthology. The organism may not use every step.

Reaction sequence 1:
1. Pyruvate => (S)-2-Acetolactate. (S)-2-Acetolactate + CO2 <=> 2 Pyruvate (R00226, EC 2.2.1.6). Catalysed by acetolactate synthase I/II/III large subunit: ECNIH3_00375, ECNIH3_03605, ECNIH3_05680, ECNIH3_17945, ECNIH3_21370; acetolactate synthase I/III small subunit: ECNIH3_00380, ilvH (ECNIH3_03610); acetolactate synthase II small subunit: ilvM (ECNIH3_21365).
2. (S)-2-Acetolactate <=> 3-Hydroxy-3-methyl-2-oxobutanoic acid (R05071, EC 1.1.1.86). Catalysed by ketol-acid reductoisomerase: ECNIH3_21340.
3. 3-Hydroxy-3-methyl-2-oxobutanoic acid => (R)-2,3-Dihydroxy-3-methylbutanoate. (R)-2,3-Dihydroxy-3-methylbutanoate + NADP+ <=> 3-Hydroxy-3-methyl-2-oxobutanoic acid + NADPH + H+ (R04440, EC 1.1.1.86). Catalysed by ketol-acid reductoisomerase: ECNIH3_21340.
* Alternative to steps 2-3: (S)-2-Acetolactate => (R)-2,3-Dihydroxy-3-methylbutanoate. (R)-2,3-Dihydroxy-3-methylbutanoate + NADP+ <=> (S)-2-Acetolactate + NADPH + H+ (R04439, EC 1.1.1.86). Catalysed by ketol-acid reductoisomerase: ECNIH3_21340.
4. (R)-2,3-Dihydroxy-3-methylbutanoate => 3-Methyl-2-oxobutanoic acid. (R)-2,3-Dihydroxy-3-methylbutanoate <=> 3-Methyl-2-oxobutanoic acid + H2O (R04441, EC 4.2.1.9). Catalysed by dihydroxy-acid dehydratase: ECNIH3_21355.
5. 3-Methyl-2-oxobutanoic acid <=> L-Valine. L-Valine + 2-Oxoglutarate <=> 3-Methyl-2-oxobutanoic acid + L-Glutamate (R01214, EC 2.6.1.42). Catalysed by branched-chain amino acid aminotransferase: ECNIH3_21360.
6. New starting compound: 2-Oxobutanoate => (S)-2-Aceto-2-hydroxybutanoate. Pyruvate + 2-Oxobutanoate <=> (S)-2-Aceto-2-hydroxybutanoate + CO2 (R08648, EC 2.2.1.6). Catalysed by acetolactate synthase I/II/III large subunit: ECNIH3_00375, ECNIH3_03605, ECNIH3_05680, ECNIH3_17945, ECNIH3_21370; acetolactate synthase I/III small subunit: ECNIH3_00380, ilvH; acetolactate synthase II small subunit: ilvM.
7. (S)-2-Aceto-2-hydroxybutanoate <=> (R)-3-Hydroxy-3-methyl-2-oxopentanoate (R05069, EC 1.1.1.86). Catalysed by ketol-acid reductoisomerase: ECNIH3_21340.
8. (R)-3-Hydroxy-3-methyl-2-oxopentanoate => (R)-2,3-Dihydroxy-3-methylpentanoate. (R)-2,3-Dihydroxy-3-methylpentanoate + NADP+ <=> (R)-3-Hydroxy-3-methyl-2-oxopentanoate + NADPH + H+ (R05068, EC 1.1.1.86). Catalysed by ketol-acid reductoisomerase: ECNIH3_21340.
9. (R)-2,3-Dihydroxy-3-methylpentanoate => (S)-3-Methyl-2-oxopentanoic acid. (R)-2,3-Dihydroxy-3-methylpentanoate <=> (S)-3-Methyl-2-oxopentanoic acid + H2O (R05070, EC 4.2.1.9). Catalysed by dihydroxy-acid dehydratase: ECNIH3_21355.
10. (S)-3-Methyl-2-oxopentanoic acid <=> L-Isoleucine. L-Isoleucine + 2-Oxoglutarate <=> (S)-3-Methyl-2-oxopentanoic acid + L-Glutamate (R02199, EC 2.6.1.42). Catalysed by branched-chain amino acid aminotransferase: ECNIH3_21360.

Reaction sequence 2:
1. Oxaloacetate + Acetyl-CoA => Citrate. Citrate + CoA <=> Acetyl-CoA + H2O + Oxaloacetate (R00351, EC 2.3.3.1). Catalysed by citrate synthase: gltA (ECNIH3_06375).
2. Citrate => Isocitrate. Citrate <=> cis-Aconitate + H2O (R01325, EC 4.2.1.3). Catalysed by aconitate hydratase: ECNIH3_11705; aconitate hydratase 2 / 2-methylisocitrate dehydratase: ECNIH3_03810. Then: Isocitrate <=> cis-Aconitate + H2O (R01900, EC 4.2.1.3). Catalysed by aconitate hydratase: ECNIH3_11705; aconitate hydratase 2 / 2-methylisocitrate dehydratase: ECNIH3_03810. Alternatively: Citrate <=> Isocitrate (R01324, EC 4.2.1.3). Catalysed by aconitate hydratase: ECNIH3_11705; aconitate hydratase 2 / 2-methylisocitrate dehydratase: ECNIH3_03810.
3. Isocitrate => 2-Oxoglutarate. Isocitrate + NADP+ <=> Oxalosuccinate + NADPH + H+ (R01899, EC 1.1.1.42). Catalysed by isocitrate dehydrogenase: ECNIH3_08465. Then: Oxalosuccinate <=> 2-Oxoglutarate + CO2 (R00268, EC 1.1.1.42). Catalysed by isocitrate dehydrogenase: ECNIH3_08465. Alternatively: Isocitrate + NADP+ <=> 2-Oxoglutarate + CO2 + NADPH + H+ (R00267, EC 1.1.1.42). Catalysed by isocitrate dehydrogenase: ECNIH3_08465.

Reaction sequence 3:
1. L-Glutamate => N-Acetyl-L-glutamate. Acetyl-CoA + L-Glutamate <=> CoA + N-Acetyl-L-glutamate (R00259, EC 2.3.1.1). Catalysed by amino-acid N-acetyltransferase: ECNIH3_17275.
2. N-Acetyl-L-glutamate => N-Acetyl-L-glutamate 5-phosphate. ATP + N-Acetyl-L-glutamate <=> ADP + N-Acetyl-L-glutamate 5-phosphate (R02649, EC 2.7.2.8). Catalysed by acetylglutamate kinase: ECNIH3_21465.
3. N-Acetyl-L-glutamate 5-phosphate => N-Acetyl-L-glutamate 5-semialdehyde. N-Acetyl-L-glutamate 5-semialdehyde + Orthophosphate + NADP+ <=> N-Acetyl-L-glutamate 5-phosphate + NADPH + H+ (R03443, EC 1.2.1.38). Catalysed by N-acetyl-gamma-glutamyl-phosphate reductase: ECNIH3_21470.
4. N-Acetyl-L-glutamate 5-semialdehyde => N-Acetylornithine. N-Acetylornithine + 2-Oxoglutarate <=> N-Acetyl-L-glutamate 5-semialdehyde + L-Glutamate (R02283, EC 2.6.1.11). Catalysed by acetylornithine/N-succinyldiaminopimelate aminotransferase: argD (ECNIH3_20290).
5. N-Acetylornithine => L-Ornithine. N-Acetylornithine + H2O <=> Acetate + L-Ornithine (R00669, EC 3.5.1.16). Catalysed by acetylornithine deacetylase: ECNIH3_21475.

Reaction sequence 4:
1. 3-Methyl-2-oxobutanoic acid + Acetyl-CoA => alpha-Isopropylmalate. alpha-Isopropylmalate + CoA <=> Acetyl-CoA + 3-Methyl-2-oxobutanoic acid + H2O (R01213, EC 2.3.3.13). Catalysed by 2-isopropylmalate synthase: ECNIH3_03595.
2. alpha-Isopropylmalate => (2R,3S)-3-Isopropylmalate. alpha-Isopropylmalate <=> 2-Isopropylmaleate + H2O (R03968, EC 4.2.1.33). Catalysed by 3-isopropylmalate/(R)-2-methylmalate dehydratase large subunit: ECNIH3_03585; 3-isopropylmalate/(R)-2-methylmalate dehydratase small subunit: leuD (ECNIH3_03580). Then: (2R,3S)-3-Isopropylmalate <=> 2-Isopropylmaleate + H2O (R04001, EC 4.2.1.33). Catalysed by 3-isopropylmalate/(R)-2-methylmalate dehydratase large subunit: ECNIH3_03585; 3-isopropylmalate/(R)-2-methylmalate dehydratase small subunit: leuD.
3. (2R,3S)-3-Isopropylmalate => 4-Methyl-2-oxopentanoate. (2R,3S)-3-Isopropylmalate + NAD+ <=> (2S)-2-Isopropyl-3-oxosuccinate + NADH + H+ (R04426, EC 1.1.1.85). Catalysed by 3-isopropylmalate dehydrogenase: ECNIH3_03590. Then: 4-Methyl-2-oxopentanoate + CO2 <=> (2S)-2-Isopropyl-3-oxosuccinate (R01652). Non-enzymatic.

Reaction sequence 5:
1. Pyruvate + Thiamin diphosphate => 2-(alpha-Hydroxyethyl)thiamine diphosphate. Pyruvate + Thiamin diphosphate <=> 2-(alpha-Hydroxyethyl)thiamine diphosphate + CO2 (R00014, EC 1.2.4.1, 2.2.1.6). Catalysed by pyruvate dehydrogenase E1 component: aceE (ECNIH3_03785); acetolactate synthase I/II/III large subunit: ECNIH3_00375, ECNIH3_03605, ECNIH3_05680, ECNIH3_17945, ECNIH3_21370; acetolactate synthase I/III small subunit: ECNIH3_00380, ilvH; acetolactate synthase II small subunit: ilvM.
2. 2-(alpha-Hydroxyethyl)thiamine diphosphate + Enzyme N6-(lipoyl)lysine <=> [Dihydrolipoyllysine-residue acetyltransferase] S-acetyldihydrolipoyllysine + Thiamin diphosphate (R03270, EC 1.2.4.1). Catalysed by pyruvate dehydrogenase E1 component: aceE.
3. [Dihydrolipoyllysine-residue acetyltransferase] S-acetyldihydrolipoyllysine => Acetyl-CoA + Enzyme N6-(dihydrolipoyl)lysine. Acetyl-CoA + Enzyme N6-(dihydrolipoyl)lysine <=> CoA + [Dihydrolipoyllysine-residue acetyltransferase] S-acetyldihydrolipoyllysine (R02569, EC 2.3.1.12). Catalysed by pyruvate dehydrogenase E2 component (dihydrolipoyllysine-residue acetyltransferase): aceF (ECNIH3_03790).
* Alternative to steps 1-3: Pyruvate => Acetyl-CoA. Pyruvate + CoA + NAD+ <=> Acetyl-CoA + CO2 + NADH + H+ (R00209, EC 1.2.1.104). Catalysed by pyruvate dehydrogenase E1 component: aceE; dihydrolipoyl dehydrogenase: ECNIH3_03795; pyruvate dehydrogenase E2 component (dihydrolipoyllysine-residue acetyltransferase): aceF. Alternatively: 2 Reduced ferredoxin + Acetyl-CoA + CO2 + 2 H+ <=> 2 Oxidized ferredoxin + Pyruvate + CoA (R01196, EC 1.2.7.1). Catalysed by pyruvate-ferredoxin/flavodoxin oxidoreductase: ECNIH3_11310. Alternatively: Pyruvate + CoA + Oxidized flavodoxin <=> Acetyl-CoA + CO2 + Reduced flavodoxin (R10866, EC 1.2.8.1). Catalysed by pyruvate-ferredoxin/flavodoxin oxidoreductase: ECNIH3_11310.
4. Enzyme N6-(dihydrolipoyl)lysine => Enzyme N6-(lipoyl)lysine. Enzyme N6-(dihydrolipoyl)lysine + NAD+ <=> Enzyme N6-(lipoyl)lysine + NADH + H+ (R07618, EC 1.8.1.4). Catalysed by dihydrolipoyl dehydrogenase: ECNIH3_03795.

Reaction sequence 6 (genes listed for only part of it):
1. L-Aspartate => 4-Phospho-L-aspartate. ATP + L-Aspartate <=> ADP + 4-Phospho-L-aspartate (R00480, EC 2.7.2.4). Catalysed by aspartate kinase: ECNIH3_01590.
2. 4-Phospho-L-aspartate => L-Aspartate 4-semialdehyde. L-Aspartate 4-semialdehyde + Orthophosphate + NADP+ <=> 4-Phospho-L-aspartate + NADPH + H+ (R02291, EC 1.2.1.11). Catalysed by aspartate-semialdehyde dehydrogenase: ECNIH3_20560.
3. L-Aspartate 4-semialdehyde => L-2,4-Diaminobutanoate. L-Glutamate + L-Aspartate 4-semialdehyde <=> 2-Oxoglutarate + L-2,4-Diaminobutanoate (R06977, EC 2.6.1.76). Catalysed by diaminobutyrate-2-oxoglutarate transaminase: ECNIH3_14440.
4. L-2,4-Diaminobutanoate => N(gamma)-Acetyldiaminobutyrate. Reaction R06978. No gene is listed for this step.
5. N(gamma)-Acetyldiaminobutyrate => Ectoine. Reaction R06979. No gene is listed for this step.

Reaction sequence 7 (genes listed for only part of it):
1. Pyruvate => (R)-2-Methylmalate. Reaction R07399. No gene is listed for this step.
2. (R)-2-Methylmalate => 2-Methylmaleate. (R)-2-Methylmalate <=> 2-Methylmaleate + H2O (R03896, EC 4.2.1.35). Catalysed by 3-isopropylmalate/(R)-2-methylmalate dehydratase large subunit: ECNIH3_03585; 3-isopropylmalate/(R)-2-methylmalate dehydratase small subunit: leuD.
3. 2-Methylmaleate => D-erythro-3-Methylmalate. 2-Methylmaleate + H2O <=> D-erythro-3-Methylmalate (R03898, EC 4.2.1.35). Catalysed by 3-isopropylmalate/(R)-2-methylmalate dehydratase large subunit: ECNIH3_03585; 3-isopropylmalate/(R)-2-methylmalate dehydratase small subunit: leuD.
4. D-erythro-3-Methylmalate => 2-Oxobutanoate. 2-Oxobutanoate + CO2 + NADH + H+ <=> D-erythro-3-Methylmalate + NAD+ (R00994, EC 1.1.1.85). Catalysed by 3-isopropylmalate dehydrogenase: ECNIH3_03590.

Further reactions:
* 2-Oxoglutarate <=> L-Glutamate. L-Alanine + 2-Oxoglutarate <=> Pyruvate + L-Glutamate (R00258, EC 2.6.1.2). Catalysed by alanine-synthesizing transaminase: ECNIH3_15060.
* Links 2-Oxoglutarate + L-Phenylalanine and L-Glutamate + Phenylpyruvate. L-Phenylalanine + 2-Oxoglutarate <=> Phenylpyruvate + L-Glutamate (R00694, EC 2.6.1.1). Catalysed by aspartate aminotransferase: ECNIH3_07580.
* Links 2-Oxoglutarate + L-Tyrosine and L-Glutamate + 3-(4-Hydroxyphenyl)pyruvate. L-Tyrosine + 2-Oxoglutarate <=> 3-(4-Hydroxyphenyl)pyruvate + L-Glutamate (R00734, EC 2.6.1.1). Catalysed by aspartate aminotransferase: ECNIH3_07580.
* 2-Oxoglutarate => Succinyl-CoA. 2-Oxoglutarate + CoA + NAD+ <=> Succinyl-CoA + CO2 + NADH + H+ (R08549, EC 1.2.1.105). Catalysed by 2-oxoglutarate dehydrogenase E1 component: ECNIH3_06400; dihydrolipoyl dehydrogenase: ECNIH3_03795; 2-oxoglutarate dehydrogenase E2 component (dihydrolipoamide succinyltransferase): ECNIH3_06405.
* 2-Oxoadipate => Glutaryl-CoA. 2-Oxoadipate + CoA + NAD+ <=> Glutaryl-CoA + CO2 + NADH + H+ (R01933, EC 1.2.1.-). Catalysed by dihydrolipoyl dehydrogenase: ECNIH3_03795; 2-oxoglutarate dehydrogenase E2 component (dihydrolipoamide succinyltransferase): ECNIH3_06405.
* (S)-2-Acetolactate => (R)-Acetoin. (S)-2-Acetolactate <=> (R)-Acetoin + CO2 (R02948, EC 4.1.1.5). Catalysed by acetolactate decarboxylase: ECNIH3_05675.
* 3-Methyl-2-oxobutanoic acid => 2-Methylpropanoyl-CoA. 3-Methyl-2-oxobutanoic acid + CoA + NAD+ <=> 2-Methylpropanoyl-CoA + CO2 + NADH + H+ (R01210, EC 1.2.1.25). Catalysed by dihydrolipoyl dehydrogenase: ECNIH3_03795.
* 2-Oxobutanoate <=> (S)-2-Aminobutanoate. (S)-2-Aminobutanoate + 2-Oxoglutarate <=> 2-Oxobutanoate + L-Glutamate (R10991, EC 2.6.1.42). Catalysed by branched-chain amino acid aminotransferase: ECNIH3_21360.
* (S)-3-Methyl-2-oxopentanoic acid => (S)-2-Methylbutanoyl-CoA. (S)-3-Methyl-2-oxopentanoic acid + CoA + NAD+ <=> (S)-2-Methylbutanoyl-CoA + CO2 + NADH + H+ (R03171, EC 1.2.1.25). Catalysed by dihydrolipoyl dehydrogenase: ECNIH3_03795.
* Oxaloacetate <=> L-Aspartate. L-Aspartate + 2-Oxoglutarate <=> Oxaloacetate + L-Glutamate (R00355, EC 2.6.1.1). Catalysed by aspartate aminotransferase: ECNIH3_07580.
* alpha-Isopropylmalate => (2R,3S)-3-Isopropylmalate. (2R,3S)-3-Isopropylmalate <=> alpha-Isopropylmalate (R10170, EC 4.2.1.33). Catalysed by 3-isopropylmalate/(R)-2-methylmalate dehydratase large subunit: ECNIH3_03585; 3-isopropylmalate/(R)-2-methylmalate dehydratase small subunit: leuD.
* (2R,3S)-3-Isopropylmalate => 4-Methyl-2-oxopentanoate. (2R,3S)-3-Isopropylmalate + NAD+ <=> 4-Methyl-2-oxopentanoate + CO2 + NADH + H+ (R10052, EC 1.1.1.85). Catalysed by 3-isopropylmalate dehydrogenase: ECNIH3_03590.
* 4-Methyl-2-oxopentanoate <=> L-Leucine. L-Leucine + 2-Oxoglutarate <=> 4-Methyl-2-oxopentanoate + L-Glutamate (R01090, EC 2.6.1.42). Catalysed by branched-chain amino acid aminotransferase: ECNIH3_21360.
* 4-Methyl-2-oxopentanoate => 3-Methylbutanoyl-CoA. 4-Methyl-2-oxopentanoate + CoA + NAD+ <=> 3-Methylbutanoyl-CoA + CO2 + NADH + H+ (R01651, EC 1.2.1.25). Catalysed by dihydrolipoyl dehydrogenase: ECNIH3_03795.
* 2-(2'-Methylthio)ethylmalic acid <=> 3-(2'-Methylthio)ethylmalic acid (R08620, EC 4.2.1.170). Catalysed by 3-isopropylmalate/(R)-2-methylmalate dehydratase large subunit: ECNIH3_03585.
* Links 2-Oxo-5-methylthiopentanoic acid and Homomethionine. 2-Oxo-5-methylthiopentanoic acid + L-Amino acid <=> Homomethionine + 2-Oxo acid (R08622, EC 2.6.1.-). Catalysed by branched-chain amino acid aminotransferase: ECNIH3_21360.
* 2-(3'-Methylthio)propylmalic acid <=> 3-(3'-Methylthio)propylmalic acid (R08624, EC 4.2.1.170). Catalysed by 3-isopropylmalate/(R)-2-methylmalate dehydratase large subunit: ECNIH3_03585.
* Links 2-Oxo-6-methylthiohexanoic acid and Dihomomethionine. 2-Oxo-6-methylthiohexanoic acid + L-Amino acid <=> Dihomomethionine + 2-Oxo acid (R08626, EC 2.6.1.-). Catalysed by branched-chain amino acid aminotransferase: ECNIH3_21360.
* 2-(4'-Methylthio)butylmalic acid <=> 3-(4'-Methylthio)butylmalic acid (R08628, EC 4.2.1.170). Catalysed by 3-isopropylmalate/(R)-2-methylmalate dehydratase large subunit: ECNIH3_03585.
* 2-(5'-Methylthio)pentylmalic acid <=> 3-(5'-Methylthio)pentylmalic acid (R08634, EC 4.2.1.170). Catalysed by 3-isopropylmalate/(R)-2-methylmalate dehydratase large subunit: ECNIH3_03585.
* 2-(6'-Methylthio)hexylmalic acid <=> 3-(6'-Methylthio)hexylmalic acid (R08641, EC 4.2.1.170). Catalysed by 3-isopropylmalate/(R)-2-methylmalate dehydratase large subunit: ECNIH3_03585.
* 2-(7'-Methylthio)heptylmalic acid <=> 3-(7'-Methylthio)heptylmalic acid (R08645, EC 4.2.1.170). Catalysed by 3-isopropylmalate/(R)-2-methylmalate dehydratase large subunit: ECNIH3_03585.

The pathway described above: 2-Oxocarboxylic acid metabolism - Enterobacter hormaechei subsp. hoffmannii ECNIH3
KEGG pathway ecla01210
Class: Pathway map

Modules complete in this genome:
* Valine/isoleucine biosynthesis, pyruvate => valine / 2-oxobutanoate => isoleucine (M00019)
* Ornithine biosynthesis, glutamate => ornithine (M00028)
* Citrate cycle, first carbon oxidation, oxaloacetate => 2-oxoglutarate (M00010)
* Citrate cycle, second carbon oxidation, 2-oxoglutarate => oxaloacetate (M00011)
* Leucine biosynthesis, 2-oxoisovalerate => 2-oxoisocaproate (M00432)
* Pyruvate oxidation, pyruvate => acetyl-CoA (M00307)
